SRR9219873.asm1 (Gibbons-Lab/2021_microbiome_course_data): Xenobiotic tolerance
Organism: an organism or community that the file does not name
11 reactions and 6 genes.
The model file names no subsystems; reactions are grouped by the subsystem or pathway that their identifiers have in BiGG, VMH, KEGG or MetaCyc, so a group may be only a fragment of its pathway.

reaction | equation | compartment | EC | gene rule | PMID
TNT nitroreductase 4 Hydroxylamino 2 6 dinitrotoluene | H+ + 2 Nicotinamide adenine dinucleotide phosphate - reduced + 2 4 6 Trinitrotoluene → 4 Hydroxylamino 2 6 dinitrotoluene + H2O + 2 Nicotinamide adenine dinucleotide phosphate | cytosol | - | k141_120_57 or k141_41_319 or k141_45_36 | -
2 4 6 dinitrotoluene meisenheimer dihydrideTNT derived hydroxylamines condensation | 4 Hydroxylamino 2 6 dinitrotoluene + 2 4 6 trinitrotoluene Meisenheimer dihydride complex → N N bis 3 5 dinitrotolyl amine + H2O + Nitrite | cytosol | - | none (spontaneous) | -
N N bis 3 5 dinitrotolyl  amine extrusion pump | N N bis 3 5 dinitrotolyl amine [cytosol] + H+ [periplasm] → N N bis 3 5 dinitrotolyl amine [extracellular space] + H+ [cytosol] | several | - | k141_109_8 and k141_24_6 | -
TNT nitroreductase 4 Hydroxylamino 2 6 dinitrotoluene | H+ + 2 Nicotinamide adenine dinucleotide - reduced + 2 4 6 Trinitrotoluene → 4 Hydroxylamino 2 6 dinitrotoluene + H2O + 2 Nicotinamide adenine dinucleotide | cytosol | - | k141_41_319 or k141_64_11 | -
TNT nitroreductase 2 Hydroxylamino 4 6 dinitrotoluene | H+ + 2 Nicotinamide adenine dinucleotide phosphate - reduced + 2 4 6 Trinitrotoluene → 2 Hydroxylamino 4 6 dinitrotoluene + H2O + 2 Nicotinamide adenine dinucleotide phosphate | cytosol | - | k141_120_57 or k141_41_319 | -
2 4 6 dinitrotoluene meisenheimer dihydrideTNT derived hydroxylamines condensation | 2 Hydroxylamino 4 6 dinitrotoluene + 2 4 6 trinitrotoluene Meisenheimer dihydride complex → N 2 methyl 3 5 dinitrophenyl 4 methyl 3 5 dinitroaniline + H2O + Nitrite | cytosol | - | none (spontaneous) | -
N  2 methyl 3 5 dinitrophenyl  4 methyl 3 5 dinitroaniline extrusion pump | N 2 methyl 3 5 dinitrophenyl 4 methyl 3 5 dinitroaniline [cytosol] + H+ [periplasm] → N 2 methyl 3 5 dinitrophenyl 4 methyl 3 5 dinitroaniline [extracellular space] + H+ [cytosol] | several | - | k141_109_8 and k141_24_6 | -
TNT nitroreductase 2 Hydroxylamino 4 6 dinitrotoluene | H+ + 2 Nicotinamide adenine dinucleotide - reduced + 2 4 6 Trinitrotoluene → 2 Hydroxylamino 4 6 dinitrotoluene + H2O + 2 Nicotinamide adenine dinucleotide | cytosol | - | k141_41_319 | -
TNT nitroreductase Meisenheimer monohydride complex forming | H+ + Nicotinamide adenine dinucleotide phosphate - reduced + 2 2 4 6 Trinitrotoluene → Nicotinamide adenine dinucleotide phosphate + 2 2 4 6 Trinitrotoluene Meisenheimer monohydride complex | cytosol | - | k141_41_319 | -
TNT nitroreductase Meisenheimer dihydride complex forming | H+ + Nicotinamide adenine dinucleotide phosphate - reduced + 2 2 4 6 Trinitrotoluene Meisenheimer monohydride complex → Nicotinamide adenine dinucleotide phosphate + 2 2 4 6 trinitrotoluene Meisenheimer dihydride complex | cytosol | - | k141_41_319 | -
2 4 6 trinitrotoluene extrusion pump | H+ [periplasm] + 2 4 6 Trinitrotoluene [cytosol] → H+ [cytosol] + 2 4 6 Trinitrotoluene [extracellular space] | several | - | k141_109_8 and k141_24_6 | -

Genes: k141_109_8, k141_24_6, k141_120_57, k141_41_319, k141_45_36, k141_64_11